Purine metabolism in Nostoc sp. PCC 7107
Subsystem of KBase model GCF_000316625.1, a genome-scale metabolic model of Nostoc sp. PCC 7107. It holds 41 reactions and 52 genes.
The model file names no subsystems; reactions are grouped by the subsystem or pathway that their identifiers have in BiGG, VMH, KEGG or MetaCyc, so a group may be only a fragment of its pathway.

- H2O + Guanosine 3',5'-bis(diphosphate) → PPi + GDP in the cytosol. guanosine-3',5'-bis(diphosphate) 3'-diphosphohydrolase (EC 3.1.7.2), encoded by NOS7107_RS06670.
- ATP + AMP + H+ ⇌ 2 ADP in the cytosol. ATP:AMP phosphotransferase (EC 2.7.4.3), encoded by NOS7107_RS15515 and NOS7107_RS12880.
- H+ + 5'-Phosphoribosyl-4-carboxy-5-aminoimidazole → CO2 + AIR in the cytosol. 1-(5-Phospho-D-ribosyl)-5-amino-4-imidazolecarboxylate carboxy-lyase (EC 4.1.1.21), encoded by (NOS7107_RS16235 and NOS7107_RS04810) or NOS7107_RS16235 or NOS7107_RS04810.
- ATP + 5'-Phosphoribosylformylglycinamidine ⇌ ADP + Phosphate + H+ + AIR in the cytosol. 2-(Formamido)-N1-(5-phosphoribosyl)acetamidine cyclo-ligase (ADP-forming) (EC 6.3.3.1), encoded by NOS7107_RS07500.
- 5-Hydroxy-2-oxo-4-ureido-2,5-dihydro-1H-imidazole-5-carboxylate → CO2 + (R)-Allantoin in the cytosol. rxn04457, no gene assigned.
- H2O + Adenosine ⇌ D-Ribose + Adenine in the cytosol. Adenosine ribohydrolase (EC 3.2.2.1, 3.2.2.7, 3.2.2.8), encoded by NOS7107_RS14685.
- H2O + Xanthosine ⇌ D-Ribose + XAN in the cytosol. Xanthosine ribohydrolase (EC 3.2.2.1, 3.2.2.8), encoded by NOS7107_RS14685.
- H2O + Inosine ⇌ D-Ribose + HYXN in the cytosol. Inosine ribohydrolase (EC 3.2.2.1, 3.2.2.2, 3.2.2.8), encoded by NOS7107_RS14685.
- H2O + Guanosine ⇌ D-Ribose + Guanine in the cytosol. Guanosine ribohydrolase (EC 3.2.2.1, 3.2.2.8), encoded by NOS7107_RS14685.
- PRPP + Guanine → PPi + H+ + GMP in the cytosol. GMP:diphosphate 5-phospho-alpha-D-ribosyltransferase (EC 2.4.2.22, 2.4.2.7, 2.4.2.8), encoded by NOS7107_RS09330.
- ATP + H+ + GMP ⇌ ADP + GDP in the cytosol. ATP:GMP phosphotransferase (EC 2.7.4.8), encoded by NOS7107_RS07660.
- PRPP + XAN → PPi + H+ + XMP in the cytosol. XMP:pyrophosphate phosphoribosyltransferase (EC 2.4.2.22, 2.4.2.8), encoded by NOS7107_RS09330.
- H2O + ATP + L-Glutamine + XMP → PPi + AMP + L-Glutamate + 3 H+ + GMP in the cytosol. Xanthosine-5'-phosphate:L-glutamine amido-ligase (AMP-forming) (EC 6.3.5.2), encoded by NOS7107_RS25795.
- PRPP + Adenine → PPi + AMP + H+ in the cytosol. AMP:diphosphate phospho-D-ribosyltransferase (EC 2.4.2.7, 2.4.2.8), encoded by NOS7107_RS11365.
- H2O + L-Glutamine + PRPP → PPi + L-Glutamate + H+ + 5-Phosphoribosylamine in the cytosol. 5-phosphoribosylamine:diphosphate phospho-alpha-D-ribosyltransferase (glutamate-amidating) (EC 2.4.2.14), encoded by NOS7107_RS14580.
- ATP + Glycine + 5-Phosphoribosylamine → ADP + Phosphate + H+ + GAR in the cytosol. 5-Phospho-D-ribosylamine:glycine ligase (ADP-forming) (EC 6.3.4.13), encoded by NOS7107_RS23325.
- 10-Formyltetrahydrofolate + GAR ⇌ H+ + Tetrahydrofolate + N-Formyl-GAR in the cytosol. 10-Formyltetrahydrofolate:5'-phosphoribosylglycinamide formyltransferase (EC 2.1.2.2), encoded by NOS7107_RS02605.
- 10-Formyltetrahydrofolate + AICAR ⇌ Tetrahydrofolate + FAICAR in the cytosol. 10-Formyltetrahydrofolate:5'-phosphoribosyl-5-amino-4-imidazolecarboxamide formyltransferase (EC 2.1.2.3), encoded by NOS7107_RS27000.
- H2O + IMP ⇌ FAICAR in the cytosol. IMP 1,2-hydrolase (decyclizing) (EC 2.1.2.3, 3.5.4.10), encoded by NOS7107_RS27000.
- H2O + ATP + L-Glutamine + N-Formyl-GAR → ADP + Phosphate + L-Glutamate + H+ + 5'-Phosphoribosylformylglycinamidine in the cytosol. 5'-Phosphoribosylformylglycinamide:L-glutamine amido-ligase (ADP-forming) (EC 6.3.5.3), encoded by NOS7107_RS14585 and NOS7107_RS13090 and NOS7107_RS13095.
- ATP + GDP ⇌ ADP + GTP in the cytosol. ATP:GDP phosphotransferase (EC 2.7.4.6), encoded by NOS7107_RS11490.
- GTP + L-Aspartate + IMP → Phosphate + GDP + 2 H+ + Adenylosuccinate in the cytosol. IMP:L-aspartate ligase (GDP-forming) (EC 6.3.4.4), encoded by NOS7107_RS11775.
- Adenylosuccinate ⇌ AMP + Fumarate in the cytosol. N6-(1,2-dicarboxyethyl)AMP AMP-lyase (fumarate-forming) (EC 4.3.2.2), encoded by NOS7107_RS21590.
- SAICAR ⇌ H+ + Fumarate + AICAR in the cytosol. 1-(5'-Phosphoribosyl)-5-amino-4-(N-succinocarboxamide)-imidazole AMP-lyase (EC 4.3.2.2), encoded by NOS7107_RS21590.
- ATP + H+ + dGMP ⇌ ADP + dGDP in the cytosol. ATP:(d)GMP phosphotransferase (EC 2.7.4.12, 2.7.4.8), encoded by NOS7107_RS07660.
- ATP + dGDP ⇌ ADP + dGTP in the cytosol. ATP:dGDP phosphotransferase (EC 2.7.4.6), encoded by NOS7107_RS11490.
- ATP + L-Aspartate + 5'-Phosphoribosyl-4-carboxy-5-aminoimidazole → ADP + Phosphate + H+ + SAICAR in the cytosol. 1-(5-Phosphoribosyl)-5-amino-4-carboxyimidazole:L-aspartate ligase (ADP-forming) (EC 6.3.2.6), encoded by NOS7107_RS15040.
- ATP + IDP ⇌ ADP + ITP in the cytosol. ATP:IDP phosphotransferase (EC 2.7.4.6), encoded by NOS7107_RS11490.
- H2O + ADPribose → AMP + 2 H+ + ribose-5-phosphate in the cytosol. ADPribose ribophosphohydrolase (EC 3.6.1.-, 3.6.1.13, 3.6.1.21), encoded by NOS7107_RS22350 and NOS7107_RS12990 and NOS7107_RS19930 and NOS7107_RS20020.
- ATP + Sulfate ⇌ PPi + APS in the cytosol. ATP:sulfate adenylyltransferase (EC 2.7.7.4), encoded by NOS7107_RS18250.
- ATP + APS ⇌ ADP + 3-phosphoadenylylsulfate + H+ in the cytosol. ATP:adenylylsulfate 3'-phosphotransferase (EC 2.7.1.25), encoded by NOS7107_RS04040.
- ATP + GTP ⇌ AMP + 2 H+ + Guanosine 5'-triphosphate,3'-diphosphate in the cytosol. ATP:GTP 3'-diphosphotransferase (EC 2.7.6.5), encoded by NOS7107_RS06670 or NOS7107_RS21355.
- ATP → PPi + H+ + cAMP in the cytosol. ATP diphosphate-lyase (cyclizing; 3',5'-cyclic-AMP-forming) (EC 4.6.1.1), encoded by (NOS7107_RS12620 and NOS7107_RS15050 and NOS7107_RS02405 and NOS7107_RS20920 and NOS7107_RS22170 and NOS7107_RS06165 and NOS7107_RS01830 and NOS7107_RS19735 and NOS7107_RS06790 and NOS7107_RS23005 and NOS7107_RS19200 and NOS7107_RS07805 and NOS7107_RS11435 and NOS7107_RS21985) or (NOS7107_RS12620 and NOS7107_RS15050 and NOS7107_RS02405 and NOS7107_RS20920 and NOS7107_RS22170 and NOS7107_RS06165 and NOS7107_RS01830 and NOS7107_RS19735 and NOS7107_RS06790 and NOS7107_RS23005 and NOS7107_RS19200 and NOS7107_RS07805 and NOS7107_RS11435 and NOS7107_RS21985).
- H2O + 2 H+ + Urea → CO2 + 2 NH3 in the cytosol. Urea amidohydrolase (EC 3.5.1.5), encoded by (NOS7107_RS08405 and NOS7107_RS08400 and NOS7107_RS08420) or (NOS7107_RS08395 and NOS7107_RS14660 and NOS7107_RS14655 and NOS7107_RS14665).
- ATP + H+ + dAMP ⇌ ADP + dADP in the cytosol. ATP:dAMP phosphotransferase (EC 2.7.4.11, 2.7.4.3), encoded by NOS7107_RS15515 and NOS7107_RS12880.
- ATP + dADP ⇌ ADP + dATP in the cytosol. ATP:dADP phosphotransferase (EC 2.7.4.6), encoded by NOS7107_RS11490.
- H2O + H+ + Deoxyadenosine → NH3 + Deoxyinosine in the cytosol. Deoxyadenosine aminohydrolase (EC 3.5.4.4), encoded by NOS7107_RS22140 and NOS7107_RS11665.
- H2O + H+ + Adenosine → NH3 + Inosine in the cytosol. Adenosine aminohydrolase (EC 3.5.4.4), encoded by NOS7107_RS22140 and NOS7107_RS11665.
- GTP + trdrd → H2O + dGTP + trdox in the cytosol. 2'-Deoxyguanosine 5'-triphosphate:oxydized-thioredoxin 2'-oxidoreductase (EC 1.17.4.2), no gene assigned.
- H2O + NAD + IMP → NADH + H+ + XMP in the cytosol. IMP:NAD+ oxidoreductase (EC 1.1.1.205), no gene assigned.
- ATP + trdrd → H2O + dATP + trdox in the cytosol. 2'-Deoxyadenosine 5'-triphosphate:oxydized-thioredoxin 2'-oxidoreductase (EC 1.17.4.2), no gene assigned.

Genes: NOS7107_RS21590, NOS7107_RS04040, NOS7107_RS06670, NOS7107_RS15515, NOS7107_RS12880, NOS7107_RS16235, NOS7107_RS04810, NOS7107_RS25795, NOS7107_RS14685, NOS7107_RS11365, NOS7107_RS14580, NOS7107_RS11490, NOS7107_RS11775, NOS7107_RS07660, NOS7107_RS09330, NOS7107_RS15040, NOS7107_RS27000, NOS7107_RS22350, NOS7107_RS12990, NOS7107_RS19930, NOS7107_RS20020, NOS7107_RS23325, NOS7107_RS18250, NOS7107_RS21355, NOS7107_RS12620, NOS7107_RS15050, NOS7107_RS02405, NOS7107_RS20920, NOS7107_RS22170, NOS7107_RS06165, NOS7107_RS01830, NOS7107_RS19735, NOS7107_RS06790, NOS7107_RS23005, NOS7107_RS19200, NOS7107_RS07805, NOS7107_RS11435, NOS7107_RS21985, NOS7107_RS08405, NOS7107_RS08400, NOS7107_RS08420, NOS7107_RS08395, NOS7107_RS14660, NOS7107_RS14655, NOS7107_RS14665, NOS7107_RS07500, NOS7107_RS14585, NOS7107_RS13090, NOS7107_RS13095, NOS7107_RS02605, NOS7107_RS22140, NOS7107_RS11665